One subsystem of Path2Models BMID000000140436, a genome-scale metabolic model of Brachyspira murdochii (strain ATCC 51284 / DSM 12563 / 56-150): 1 reaction and 1 gene.
The model assigns no subsystems; reactions are grouped by the KEGG pathway of their KEGG reaction, so a group may be only a fragment of its pathway. Arrows are two-way because the pipeline did not curate directions.

- H2O + cis-beta-D-glucosyl-2-hydroxycinnamate <=> cis-2-coumarate + D-glucopyranose in the intracellular. beta-D-Glucosyl-2-coumarinate glucohydrolase (EC 3.2.1.21), encoded by Bmur_0251.

Subsystem: Phenylpropanoid biosynthesis